A KEGG organism pathway
Organism: Peredibacter starrii (Prokaryotes > Bacteria > Bdellovibrionota > Peredibacter)
Derived from the reference map by orthology, which does not show that the pathway is active here.

[Reaction sequence 1]
(1) ADP => dADP. dADP + Thioredoxin disulfide + H2O <=> Thioredoxin + ADP (R02017, EC 1.17.4.1). Catalysed by ribonucleoside-diphosphate reductase alpha chain: SOO65_10005; ribonucleoside-diphosphate reductase beta chain: SOO65_10000.
(2) dADP <=> dATP. ATP + dADP <=> ADP + dATP (R01137, EC 2.7.4.6). Catalysed by nucleoside-diphosphate kinase: ndk (SOO65_05845).
(3) New starting compound: GDP => dGDP. dGDP + Thioredoxin disulfide + H2O <=> GDP + Thioredoxin (R02019, EC 1.17.4.1). Catalysed by ribonucleoside-diphosphate reductase alpha chain: SOO65_10005; ribonucleoside-diphosphate reductase beta chain: SOO65_10000.
(4) dGDP <=> dGTP. ATP + dGDP <=> ADP + dGTP (R01857, EC 2.7.4.6). Catalysed by nucleoside-diphosphate kinase: ndk.
(5) New starting compound: CDP => dCDP. dCDP + Thioredoxin disulfide + H2O <=> Thioredoxin + CDP (R02024, EC 1.17.4.1). Catalysed by ribonucleoside-diphosphate reductase alpha chain: SOO65_10005; ribonucleoside-diphosphate reductase beta chain: SOO65_10000.
(6) dCDP <=> dCTP. ATP + dCDP <=> ADP + dCTP (R02326, EC 2.7.4.6). Catalysed by nucleoside-diphosphate kinase: ndk.
(7) New starting compound: UDP <=> dUDP. dUDP + Thioredoxin disulfide + H2O <=> Thioredoxin + UDP (R02018, EC 1.17.4.1). Catalysed by ribonucleoside-diphosphate reductase alpha chain: SOO65_10005; ribonucleoside-diphosphate reductase beta chain: SOO65_10000.
(8) dUDP <=> dUTP. ATP + dUDP <=> ADP + dUTP (R02331, EC 2.7.4.6). Catalysed by nucleoside-diphosphate kinase: ndk.

[Reaction sequence 2]
(1) UDP <=> dUDP. Reaction R02018 (SOO65_10005, SOO65_10000), as in step 7 of reaction sequence 1.
(2) dUDP <=> dUTP. Reaction R02331 (ndk), as in step 8 of reaction sequence 1.
(3) dUTP => dUMP. dUTP + H2O <=> dUMP + Diphosphate (R02100, EC 3.6.1.23). Catalysed by dUTP diphosphatase: dut (SOO65_10785).
(4) dUMP => dTMP. dUMP + 5,10-Methylenetetrahydrofolate <=> Dihydrofolate + dTMP (R02101, EC 2.1.1.45). Catalysed by thymidylate synthase: SOO65_12955.
(5) dTMP => dTDP. ATP + dTMP <=> ADP + dTDP (R02094, EC 2.7.4.9). Catalysed by dTMP kinase: tmk (SOO65_13240).
(6) dTDP <=> dTTP. ATP + dTDP <=> ADP + dTTP (R02093, EC 2.7.4.6). Catalysed by nucleoside-diphosphate kinase: ndk.

[Reaction sequence 3]
(1) IMP => Xanthosine 5'-phosphate. IMP + NAD+ + H2O <=> Xanthosine 5'-phosphate + NADH + H+ (R01130, EC 1.1.1.205). Catalysed by IMP dehydrogenase: SOO65_15130, guaB (SOO65_18010).
(2) Xanthosine 5'-phosphate => GMP. ATP + Xanthosine 5'-phosphate + Ammonia <=> AMP + Diphosphate + GMP (R01230, EC 6.3.5.2). Catalysed by GMP synthase (glutamine-hydrolysing): guaA (SOO65_18005). Alternatively: ATP + Xanthosine 5'-phosphate + L-Glutamine + H2O <=> AMP + Diphosphate + GMP + L-Glutamate (R01231, EC 6.3.5.2). Catalysed by GMP synthase (glutamine-hydrolysing): guaA.
(3) GMP <=> GDP. ATP + GMP <=> ADP + GDP (R00332, EC 2.7.4.8). Catalysed by guanylate kinase: gmk (SOO65_18940).
(4) GDP <=> GTP. ATP + GDP <=> ADP + GTP (R00330, EC 2.7.4.6). Catalysed by nucleoside-diphosphate kinase: ndk.

[Reaction sequence 4]
(1) UMP <=> UDP. ATP + UMP <=> ADP + UDP (R00158, EC 2.7.4.22). Catalysed by uridylate kinase: pyrH (SOO65_02675).
(2) UDP <=> UTP. ATP + UDP <=> ADP + UTP (R00156, EC 2.7.4.6). Catalysed by nucleoside-diphosphate kinase: ndk.
(3) UTP => CTP. ATP + UTP + Ammonia <=> ADP + Orthophosphate + CTP (R00571, EC 6.3.4.2). Catalysed by CTP synthase: SOO65_16160. Alternatively: ATP + UTP + L-Glutamine + H2O <=> ADP + Orthophosphate + CTP + L-Glutamate (R00573, EC 6.3.4.2). Catalysed by CTP synthase: SOO65_16160.
(4) CTP <=> CDP. ATP + CDP <=> ADP + CTP (R00570, EC 2.7.4.6). Catalysed by nucleoside-diphosphate kinase: ndk.

[Reaction sequence 5 (genes listed for only part of it)]
(1) AMP => IMP. Reaction R00181. No gene is listed for this step.
(2) IMP => Inosine. IMP + H2O <=> Inosine + Orthophosphate (R01126, EC 3.1.3.5). Catalysed by 5'/3'-nucleotidase: surE (SOO65_13675); 5'-nucleotidase / UDP-sugar diphosphatase: SOO65_04285, SOO65_10390.
(3) From the substrate of step 1: AMP => Adenosine. AMP + H2O <=> Adenosine + Orthophosphate (R00183, EC 3.1.3.5). Catalysed by 5'/3'-nucleotidase: surE; 5'-nucleotidase / UDP-sugar diphosphatase: SOO65_04285, SOO65_10390.
(4) Adenosine => Inosine. Adenosine + H2O <=> Inosine + Ammonia (R01560, EC 3.5.4.4). Catalysed by adenosine deaminase: SOO65_14300; purine-nucleoside/S-methyl-5'-thioadenosine phosphorylase / adenosine deaminase: SOO65_19460.
(5) Inosine <=> Hypoxanthine. Inosine + Orthophosphate <=> Hypoxanthine + alpha-D-Ribose 1-phosphate (R01863, EC 2.4.2.1). Catalysed by purine-nucleoside phosphorylase: SOO65_17240; purine-nucleoside/S-methyl-5'-thioadenosine phosphorylase / adenosine deaminase: SOO65_19460.
(6) Hypoxanthine => Xanthine. Hypoxanthine + NAD+ + H2O <=> Xanthine + NADH + H+ (R01768, EC 1.17.1.4). Catalysed by xanthine dehydrogenase small subunit: SOO65_13350; xanthine dehydrogenase large subunit: SOO65_13355.
(7) Xanthine => Urate. Xanthine + NAD+ + H2O <=> Urate + NADH + H+ (R02103, EC 1.17.1.4). Catalysed by xanthine dehydrogenase small subunit: SOO65_13350; xanthine dehydrogenase large subunit: SOO65_13355.

[Reaction sequence 6]
(1) IMP => N6-(1,2-Dicarboxyethyl)-AMP. GTP + IMP + L-Aspartate <=> GDP + Orthophosphate + N6-(1,2-Dicarboxyethyl)-AMP (R01135, EC 6.3.4.4). Catalysed by adenylosuccinate synthase: SOO65_18660.
(2) N6-(1,2-Dicarboxyethyl)-AMP => AMP. N6-(1,2-Dicarboxyethyl)-AMP <=> Fumarate + AMP (R01083, EC 4.3.2.2). Catalysed by adenylosuccinate lyase: purB (SOO65_16185).
(3) AMP <=> ADP. ATP + AMP <=> 2 ADP (R00127, EC 2.7.4.3). Catalysed by adenylate kinase: SOO65_00545.
(4) ADP <=> ATP. ATP + NDP <=> ADP + Nucleoside triphosphate (R00331, EC 2.7.4.6). Catalysed by nucleoside-diphosphate kinase: ndk.

[Reaction sequence 7]
(1) GMP => Guanosine. GMP + H2O <=> Guanosine + Orthophosphate (R01227, EC 3.1.3.5). Catalysed by 5'/3'-nucleotidase: surE; 5'-nucleotidase / UDP-sugar diphosphatase: SOO65_04285, SOO65_10390.
(2) Guanosine <=> Guanine. Guanosine + Orthophosphate <=> Guanine + alpha-D-Ribose 1-phosphate (R02147, EC 2.4.2.1). Catalysed by purine-nucleoside phosphorylase: SOO65_17240; purine-nucleoside/S-methyl-5'-thioadenosine phosphorylase / adenosine deaminase: SOO65_19460.
(3) Guanine => Xanthine. Guanine + H2O <=> Xanthine + Ammonia (R01676, EC 3.5.4.3). Catalysed by guanine deaminase: SOO65_00765, SOO65_06475.
(4) Xanthine => Urate. Reaction R02103 (SOO65_13350, SOO65_13355), as in step 7 of reaction sequence 5.

[Further reactions]
- Adenine <=> AMP. AMP + Diphosphate <=> Adenine + 5-Phospho-alpha-D-ribose 1-diphosphate (R00190, EC 2.4.2.7). Catalysed by adenine phosphoribosyltransferase: SOO65_00035.
- Hypoxanthine => IMP. IMP + Diphosphate <=> Hypoxanthine + 5-Phospho-alpha-D-ribose 1-diphosphate (R01132, EC 2.4.2.8). Catalysed by hypoxanthine phosphoribosyltransferase: hpt (SOO65_00400), hpt (SOO65_05745).
- dGMP => Deoxyguanosine. dGMP + H2O <=> Deoxyguanosine + Orthophosphate (R01968, EC 3.1.3.5). Catalysed by 5'/3'-nucleotidase: surE; 5'-nucleotidase / UDP-sugar diphosphatase: SOO65_04285, SOO65_10390.
- Deoxyguanosine <=> Guanine. Deoxyguanosine + Orthophosphate <=> Guanine + 2-Deoxy-D-ribose 1-phosphate (R01969, EC 2.4.2.1). Catalysed by purine-nucleoside phosphorylase: SOO65_17240.
- Guanine => GMP. GMP + Diphosphate <=> Guanine + 5-Phospho-alpha-D-ribose 1-diphosphate (R01229, EC 2.4.2.8). Catalysed by hypoxanthine phosphoribosyltransferase: hpt.
- dGMP <=> dGDP. ATP + dGMP <=> ADP + dGDP (R02090, EC 2.7.4.8). Catalysed by guanylate kinase: gmk.
- Uracil => UMP. UMP + Diphosphate <=> Uracil + 5-Phospho-alpha-D-ribose 1-diphosphate (R00966, EC 2.4.2.9). Catalysed by uracil phosphoribosyltransferase: upp (SOO65_09015).
- UMP => Uridine. UMP + H2O <=> Uridine + Orthophosphate (R00963, EC 3.1.3.5). Catalysed by 5'/3'-nucleotidase: surE; 5'-nucleotidase / UDP-sugar diphosphatase: SOO65_04285, SOO65_10390.
- Uridine => UMP. ATP + Uridine <=> ADP + UMP (R00964, EC 2.7.1.48). Catalysed by uridine kinase: udk (SOO65_01895), udk (SOO65_09020).
- Uridine => UMP. GTP + Uridine <=> GDP + UMP (R00968, EC 2.7.1.48). Catalysed by uridine kinase: udk.
- Uridine <=> Uracil. Uridine + Orthophosphate <=> Uracil + alpha-D-Ribose 1-phosphate (R01876, EC 2.4.2.2). Catalysed by pyrimidine-nucleoside phosphorylase: SOO65_17235.
- CMP => Cytidine. CMP + H2O <=> Cytidine + Orthophosphate (R00511, EC 3.1.3.5). Catalysed by 5'/3'-nucleotidase: surE; 5'-nucleotidase / UDP-sugar diphosphatase: SOO65_04285, SOO65_10390.
- Cytidine => CMP. ATP + Cytidine <=> ADP + CMP (R00513, EC 2.7.1.48). Catalysed by uridine kinase: udk.
- CMP <=> CDP. ATP + CMP <=> ADP + CDP (R00512, EC 2.7.4.25). Catalysed by CMP/dCMP kinase: cmk (SOO65_06305).
- Cytidine => CMP. GTP + Cytidine <=> GDP + CMP (R00517, EC 2.7.1.48). Catalysed by uridine kinase: udk.
- Cytidine => Uridine. Cytidine + H2O <=> Uridine + Ammonia (R01878, EC 3.5.4.5). Catalysed by cytidine deaminase: SOO65_17245.
- Cytidine <=> Cytosine. Cytidine + Orthophosphate <=> Cytosine + alpha-D-Ribose 1-phosphate (R02296, EC 2.4.2.2). Catalysed by pyrimidine-nucleoside phosphorylase: SOO65_17235.
- dCTP => dCMP. dCTP + H2O <=> dCMP + Diphosphate (R01668, EC 3.6.1.65). Catalysed by (d)CTP diphosphatase: SOO65_02820.
- dCMP => dUMP. dCMP + H2O <=> dUMP + Ammonia (R01663, EC 3.5.4.12). Catalysed by dCMP deaminase: SOO65_18345.
- dUMP => dUDP. ATP + dUMP <=> ADP + dUDP (R02098, EC 2.7.4.9). Catalysed by dTMP kinase: tmk.
- dUMP => Deoxyuridine. dUMP + H2O <=> Deoxyuridine + Orthophosphate (R02102, EC 3.1.3.5). Catalysed by 5'/3'-nucleotidase: surE; 5'-nucleotidase / UDP-sugar diphosphatase: SOO65_04285, SOO65_10390.
- Deoxyuridine => dUMP. ATP + Deoxyuridine <=> ADP + dUMP (R02099, EC 2.7.1.21). Catalysed by thymidine kinase: SOO65_05735.
- dCMP => Deoxycytidine. dCMP + H2O <=> Deoxycytidine + Orthophosphate (R01664, EC 3.1.3.5). Catalysed by 5'/3'-nucleotidase: surE; 5'-nucleotidase / UDP-sugar diphosphatase: SOO65_04285, SOO65_10390.
- Deoxycytidine => dCMP. ATP + Deoxycytidine <=> ADP + dCMP (R01666, EC 2.7.1.74). Catalysed by deoxyadenosine/deoxycytidine kinase: SOO65_01075.
- dCMP <=> dCDP. ATP + dCMP <=> ADP + dCDP (R01665, EC 2.7.4.25). Catalysed by CMP/dCMP kinase: cmk.
- Deoxycytidine => Deoxyuridine. Deoxycytidine + H2O <=> Deoxyuridine + Ammonia (R02485, EC 3.5.4.5). Catalysed by cytidine deaminase: SOO65_17245.
- dTMP => Thymidine. dTMP + H2O <=> Thymidine + Orthophosphate (R01569, EC 3.1.3.5). Catalysed by 5'/3'-nucleotidase: surE; 5'-nucleotidase / UDP-sugar diphosphatase: SOO65_04285, SOO65_10390.
- Thymidine => dTMP. ATP + Thymidine <=> ADP + dTMP (R01567, EC 2.7.1.21). Catalysed by thymidine kinase: SOO65_05735.
- Thymidine <=> Thymine. Thymidine + Orthophosphate <=> Thymine + 2-Deoxy-D-ribose 1-phosphate (R01570, EC 2.4.2.2). Catalysed by pyrimidine-nucleoside phosphorylase: SOO65_17235.
- dTTP => dTMP. dTTP + H2O <=> dTMP + Diphosphate (R11323, EC 3.6.1.9, 3.6.1.-). Catalysed by nucleoside triphosphate diphosphatase: mazG (SOO65_18505); nucleoside triphosphate pyrophosphatase: SOO65_15255.
- Inosine <=> IMP. ATP + Inosine <=> ADP + IMP (R01131, EC 2.7.1.73). Catalysed by inosine kinase: SOO65_10865.
- Adenosine <=> Adenine. Adenosine + Orthophosphate <=> Adenine + alpha-D-Ribose 1-phosphate (R01561, EC 2.4.2.1). Catalysed by purine-nucleoside phosphorylase: SOO65_17240; purine-nucleoside/S-methyl-5'-thioadenosine phosphorylase / adenosine deaminase: SOO65_19460.
- Xanthine => Xanthosine 5'-phosphate. Xanthosine 5'-phosphate + Diphosphate <=> Xanthine + 5-Phospho-alpha-D-ribose 1-diphosphate (R02142, EC 2.4.2.8). Catalysed by hypoxanthine phosphoribosyltransferase: hpt.
- Xanthosine 5'-phosphate => Xanthosine. Xanthosine 5'-phosphate + H2O <=> Xanthosine + Orthophosphate (R02719, EC 3.1.3.5). Catalysed by 5'/3'-nucleotidase: surE; 5'-nucleotidase / UDP-sugar diphosphatase: SOO65_04285, SOO65_10390.
- Xanthosine <=> Xanthine. Xanthosine + Orthophosphate <=> Xanthine + alpha-D-Ribose 1-phosphate (R02297, EC 2.4.2.1). Catalysed by purine-nucleoside phosphorylase: SOO65_17240.
- ATP => AMP. ATP + H2O <=> AMP + Diphosphate (R00087, EC 3.6.1.9). Catalysed by nucleoside triphosphate diphosphatase: mazG.
- GTP => GMP. GTP + H2O <=> GMP + Diphosphate (R00426, EC 3.6.1.9). Catalysed by nucleoside triphosphate diphosphatase: mazG.
- UTP => UMP. UTP + H2O <=> UMP + Diphosphate (R00662, EC 3.6.1.9, 3.6.1.-). Catalysed by nucleoside triphosphate diphosphatase: mazG; nucleoside triphosphate pyrophosphatase: SOO65_15255.
- CTP => CMP. CTP + H2O <=> CMP + Diphosphate (R00515, EC 3.6.1.65, 3.6.1.9, 3.6.1.-). Catalysed by nucleoside triphosphate diphosphatase: mazG; nucleoside triphosphate pyrophosphatase: SOO65_15255; (d)CTP diphosphatase: SOO65_02820.
- Guanosine <=> GMP. ATP + Guanosine <=> ADP + GMP (R01228, EC 2.7.1.73). Catalysed by inosine kinase: SOO65_10865.
- XTP => Xanthosine 5'-phosphate. XTP + H2O <=> Xanthosine 5'-phosphate + Diphosphate (R02720, EC 3.6.1.66). Catalysed by XTP/dITP diphosphohydrolase: rdgB (SOO65_00330).
- dIDP <=> dITP. ATP + dIDP <=> ADP + dITP (R03530, EC 2.7.4.6). Catalysed by nucleoside-diphosphate kinase: ndk.
- dITP => 2'-Deoxyinosine 5'-phosphate. dITP + H2O <=> 2'-Deoxyinosine 5'-phosphate + Diphosphate (R03531, EC 3.6.1.66). Catalysed by XTP/dITP diphosphohydrolase: rdgB.
- 2'-Deoxyinosine 5'-phosphate => Deoxyinosine. 2'-Deoxyinosine 5'-phosphate + H2O <=> Deoxyinosine + Orthophosphate (R12958, EC 3.1.3.5). Catalysed by 5'/3'-nucleotidase: surE; 5'-nucleotidase / UDP-sugar diphosphatase: SOO65_04285, SOO65_10390.
- Deoxyinosine <=> Hypoxanthine. Deoxyinosine + Orthophosphate <=> Hypoxanthine + 2-Deoxy-D-ribose 1-phosphate (R02748, EC 2.4.2.1). Catalysed by purine-nucleoside phosphorylase: SOO65_17240.
- IDP <=> ITP. ATP + IDP <=> ADP + ITP (R00722, EC 2.7.4.6). Catalysed by nucleoside-diphosphate kinase: ndk.
- dAMP <=> dADP. ATP + dAMP <=> ADP + dADP (R01547, EC 2.7.4.3). Catalysed by adenylate kinase: SOO65_00545.
- dAMP => Deoxyadenosine. dAMP + H2O <=> Deoxyadenosine + Orthophosphate (R02088, EC 3.1.3.5). Catalysed by 5'/3'-nucleotidase: surE; 5'-nucleotidase / UDP-sugar diphosphatase: SOO65_04285, SOO65_10390.
- Deoxyadenosine => dAMP. ATP + Deoxyadenosine <=> ADP + dAMP (R02089, EC 2.7.1.76). Catalysed by deoxyadenosine/deoxycytidine kinase: SOO65_01075.
- Deoxyadenosine => Deoxyinosine. Deoxyadenosine + H2O <=> Deoxyinosine + Ammonia (R02556, EC 3.5.4.4). Catalysed by adenosine deaminase: SOO65_14300.
- Deoxyadenosine <=> Adenine. Deoxyadenosine + Orthophosphate <=> Adenine + 2-Deoxy-D-ribose 1-phosphate (R02557, EC 2.4.2.1). Catalysed by purine-nucleoside phosphorylase: SOO65_17240.

This pathway is Nucleotide metabolism - Peredibacter starrii.
KEGG pathway psti01232
Class: Pathway map

[Modules complete in this genome]
- Adenine ribonucleotide biosynthesis, IMP => ADP,ATP (M00049)
- Guanine ribonucleotide biosynthesis, IMP => GDP,GTP (M00050)
- Pyrimidine ribonucleotide biosynthesis, UMP => UDP/UTP,CDP/CTP (M00052)
- Deoxyribonucleotide biosynthesis, ADP/GDP/CDP/UDP => dATP/dGTP/dCTP/dUTP (M00053)
- Pyrimidine deoxyribonucleotide biosynthesis, UDP => dTTP (M00938)
- Guanine ribonucleotide degradation, GMP => Urate (M00959)
- Adenine ribonucleotide degradation, AMP => Urate (M00958)
